One subsystem of AGORA2 Ureaplasma urealyticum serovar 9 str ATCC 33175, a genome-scale metabolic model of Ureaplasma urealyticum serovar 9 str ATCC 33175, version 2.01: 6 reactions.

1. acyl-carrier protein synthase, EC 2.7.8.7
   apoprotein + Coenzyme A → acyl carrier protein + proton + adenosine 3,5-bismonophosphate(4-)  (cytosol)

2. Pantothenate Kinase, EC 2.7.1.33
   ATP + (R)-Pantothenate → D-4-Phosphopantothenate + ADP + proton  (cytosol)

3. Phosphopantothenate-Cysteine Ligase, EC 6.3.2.-, 6.3.2.5
   D-4-Phosphopantothenate + ATP + L-cysteine → N-((R)-4-Phosphopantothenoyl)-L-cysteine + AMP + proton + Diphosphate  (cytosol)

4. Phosphopantothenoylcysteine Decarboxylase, EC 4.1.1.36
   N-((R)-4-Phosphopantothenoyl)-L-cysteine + proton → Carbon dioxide + Pantetheine 4-phosphate  (cytosol)

5. Phosphopantetheine Adenylyltransferase (Ec 2.7.7.3)
   ATP + proton + Pantetheine 4-phosphate → Dephospho-CoA + Diphosphate  (cytosol)

6. Dephospho Coenzyme A Kinase, EC 2.7.1.24
   ATP + Dephospho-CoA → ADP + Coenzyme A + proton  (cytosol)

Subsystem: CoA synthesis